# De Novo Triacylglycerol Biosynthesis TG(14:0/18:0/18:1(9Z)) (SMP0095763, PW096786)

Organism: Drosophila melanogaster
Category: Metabolic

## Summary
A triglyceride (TG, triacylglycerol, TAG, or triacylglyceride) is an ester derived from glycerol and three fatty acids. Triglycerides are the main constituents of body fat in humans and other animals, as well as vegetable fat (Wikipedia). De novo biosynthesis of triglycerides is also known as the phosphatidic acid pathway. All membrane-localized enzymes are coloured dark green in the image. First, dihydroxyacetone phosphate (or glycerone phosphate) from glycolysis is used by the cytoplasmic enzyme glycerol-3-phosphate dehydrogenase [NAD(+)] to synthesize sn-glycerol 3-phosphate. Second, the mitochondrial outer membrane enzyme glycerol-3-phosphate acyltransferase esterifies an acyl-group to the sn-1 position of sn-glycerol 3-phosphate to form 1-acyl-sn-glycerol 3-phosphate (lysophosphatidic acid or LPA). The next three steps are localized to the endoplasmic reticulum membrane. The enzyme 1-acyl-sn-glycerol-3-phosphate acyltransferase converts LPA into phosphatidic acid (1,2-diacyl-sn-glycerol 3-phosphate) by esterifying an acyl-group to the sn-2 position of the glycerol backbone. Next, phosphatidate phosphatase catalyzes the conversion of phosphatidic acid into diacylglycerol. Last, the enzyme diacylglycerol O-acyltransferase synthesizes triacylglycerol from diacylglycerol and a fatty acyl-CoA.

## Reactions
1. NADH + Dihydroxyacetone phosphate + Hydrogen Ion => NAD + Glycerol 3-phosphate; catalyst: Glycerol-3-phosphate dehydrogenase [NAD(+)], cytoplasmic (Gpdh)
2. Tetradecanoyl-CoA + Glycerol 3-phosphate => Coenzyme A + LPA(14:0/0:0); catalyst: BcDNA.GH07066 (mino)
3. Transport: LPA(14:0/0:0) [Mitochondrial Outer Membrane] => LPA(14:0/0:0) [Endoplasmic Reticulum Membrane]
4. Stearoyl-CoA + LPA(14:0/0:0) => Coenzyme A + PA(14:0/18:0); catalyst: 1-acyl-sn-glycerol-3-phosphate acyltransferase (Agpat1)
5. Water + PA(14:0/18:0) => DG(14:0/18:0/0:0) + Phosphate; catalyst: Phosphatidate phosphatase (wun)
6. DG(14:0/18:0/0:0) + Oleoyl-CoA => Coenzyme A + TG(14:0/18:0/18:1(9Z)); catalyst: O-acyltransferase (CG8112)

## Linked pathways
Glycolysis via Dihydroxyacetone phosphate

## Proteins
Putative phosphatidate phosphatase (wun, Q9V576); BcDNA.GH07066 (mino, Q9Y137); O-acyltransferase (CG8112, Q8MYW9); 1-acyl-sn-glycerol-3-phosphate acyltransferase (Agpat1, Q9VYJ4); Glycerol-3-phosphate dehydrogenase [NAD(+)], cytoplasmic (Gpdh, Q9VML0)

## Metabolites
Coenzyme A; DG(14:0/18:0/0:0); Dihydroxyacetone phosphate; Glycerol 3-phosphate; Hydrogen Ion; LPA(14:0/0:0); NAD; NADH; Oleoyl-CoA; PA(14:0/18:0); Phosphate; Stearoyl-CoA; TG(14:0/18:0/18:1(9Z)); Tetradecanoyl-CoA; Water